Biosynthesis of cofactors - Jannaschia ovalis
KEGG pathway jov01240
Organism: Jannaschia ovalis (Prokaryotes > Bacteria > Alphaproteobacteria > Jannaschia)
Derived from the reference map by orthology, which does not show that the pathway is active here.
Only part of this genome's gene assignments is listed here.
Class: Pathway map

Lipoic acid biosynthesis, plants and bacteria, octanoyl-ACP => dihydrolipoyl-E2/H (module M00881, complete in this genome):
(1) Octanoyl-[acp] => [Lipoyl-carrier protein E2]-N6-octanoyl-L-lysine. Octanoyl-[acp] + Lipoyl-carrier protein E2 <=> [Lipoyl-carrier protein E2]-N6-octanoyl-L-lysine + Acyl-carrier protein (R12427, EC 2.3.1.181). Catalysed by lipoyl(octanoyl) transferase: lipB (P8627_01065).
(2) [Lipoyl-carrier protein E2]-N6-octanoyl-L-lysine => Enzyme N6-(dihydrolipoyl)lysine. [Lipoyl-carrier protein E2]-N6-octanoyl-L-lysine + [Fe-S] cluster scaffold protein carrying a [4Fe-4S]2+ cluster + 2 S-Adenosyl-L-methionine + 2 Reduced [2Fe-2S] ferredoxin + 8 H+ <=> Enzyme N6-(dihydrolipoyl)lysine + [Fe-S] cluster scaffold protein + 2 Hydrogen sulfide + 4 Fe2+ + 2 L-Methionine + 2 5'-Deoxyadenosine + 2 Oxidized [2Fe-2S] ferredoxin (R12423, EC 2.8.1.8). Catalysed by lipoyl synthase: lipA (P8627_16210).
(3) From the substrate of step 1: Octanoyl-[acp] => [Glycine cleavage system H]-N6-octanoyl-L-lysine. Octanoyl-[acp] + Glycine cleavage system H <=> [Glycine cleavage system H]-N6-octanoyl-L-lysine + Acyl-carrier protein (R12428, EC 2.3.1.181). Catalysed by lipoyl(octanoyl) transferase: lipB.
(4) [Glycine cleavage system H]-N6-octanoyl-L-lysine => Dihydrolipoylprotein. [Glycine cleavage system H]-N6-octanoyl-L-lysine + [Fe-S] cluster scaffold protein carrying a [4Fe-4S]2+ cluster + 2 S-Adenosyl-L-methionine + 2 Reduced [2Fe-2S] ferredoxin + 8 H+ <=> Dihydrolipoylprotein + [Fe-S] cluster scaffold protein + 2 Hydrogen sulfide + 4 Fe2+ + 2 L-Methionine + 2 5'-Deoxyadenosine + 2 Oxidized [2Fe-2S] ferredoxin (R12424, EC 2.8.1.8). Catalysed by lipoyl synthase: lipA.

Adenine ribonucleotide biosynthesis, IMP => ADP,ATP (module M00049, complete in this genome):
(1) IMP => N6-(1,2-Dicarboxyethyl)-AMP. Reaction R01135.
(2) N6-(1,2-Dicarboxyethyl)-AMP => AMP. N6-(1,2-Dicarboxyethyl)-AMP <=> Fumarate + AMP (R01083, EC 4.3.2.2). Catalysed by adenylosuccinate lyase: purB (P8627_01785).
(3) AMP => ADP. Reaction R00127 or R00333.
(4) ADP => ATP. ATP + NDP <=> ADP + Nucleoside triphosphate (R00331, EC 2.7.4.6). Catalysed by nucleoside-diphosphate kinase: ndk (P8627_01695).

Cobalamin biosynthesis, cobyrinate a,c-diamide => cobalamin (module M00122, partly present):
(1) Cob(II)yrinate a,c diamide => Adenosyl cobyrinate a,c diamide. 2 ATP + 2 Cob(II)yrinate a,c diamide + [Reduced NADPH---hemoprotein reductase] <=> 2 Triphosphate + 2 Adenosyl cobyrinate a,c diamide + [Oxidized NADPH---hemoprotein reductase] (R12184, EC 2.5.1.17). Catalysed by cob(I)alamin adenosyltransferase: cobO (P8627_03955).
(2) Adenosyl cobyrinate a,c diamide => Adenosyl cobyrinate hexaamide. Reaction R05225.
(3) Adenosyl cobyrinate hexaamide => Adenosyl cobinamide. ATP + Adenosyl cobyrinate hexaamide + (R)-1-Aminopropan-2-ol <=> ADP + Orthophosphate + Adenosyl cobinamide (R07302, EC 6.3.1.10). Catalysed by adenosylcobinamide-phosphate synthase: cbiB (P8627_03890).
(4) Adenosyl cobinamide => Adenosyl cobinamide phosphate. Adenosyl cobinamide + ATP <=> Adenosyl cobinamide phosphate + ADP (R05221, EC 2.7.1.156). Catalysed by adenosylcobinamide kinase / adenosylcobinamide-phosphate guanylyltransferase: cobU (P8627_07110). Alternatively: Adenosyl cobinamide + GTP <=> Adenosyl cobinamide phosphate + GDP (R06558, EC 2.7.1.156). Catalysed by adenosylcobinamide kinase / adenosylcobinamide-phosphate guanylyltransferase: cobU.
* Alternative to steps 3-4: Adenosyl cobyrinate hexaamide => Adenosyl cobinamide phosphate. Adenosyl cobyrinate hexaamide + D-1-Aminopropan-2-ol O-phosphate + ATP <=> Adenosyl cobinamide phosphate + ADP + Orthophosphate (R06529, EC 6.3.1.10). Catalysed by adenosylcobinamide-phosphate synthase: cbiB.
(5) Adenosyl cobinamide phosphate => Adenosine-GDP-cobinamide. Adenosyl cobinamide phosphate + GTP <=> Adenosine-GDP-cobinamide + Diphosphate (R05222, EC 2.7.7.62). Catalysed by adenosylcobinamide kinase / adenosylcobinamide-phosphate guanylyltransferase: cobU.
(6) New starting compound: Dimethylbenzimidazole => N1-(5-Phospho-alpha-D-ribosyl)-5,6-dimethylbenzimidazole. Nicotinate D-ribonucleotide + Dimethylbenzimidazole <=> Nicotinate + N1-(5-Phospho-alpha-D-ribosyl)-5,6-dimethylbenzimidazole + H+ (R04148, EC 2.4.2.21). Catalysed by nicotinate-nucleotide--dimethylbenzimidazole phosphoribosyltransferase: cobT (P8627_03710).
(7) N1-(5-Phospho-alpha-D-ribosyl)-5,6-dimethylbenzimidazole => alpha-Ribazole. Reaction R04594.
(8) Adenosine-GDP-cobinamide + alpha-Ribazole => Cobamide coenzyme. Cobamide coenzyme + GMP <=> Adenosine-GDP-cobinamide + alpha-Ribazole (R05223, EC 2.7.8.26). Catalysed by adenosylcobinamide-GDP ribazoletransferase: cobS (P8627_03715).

Heme biosynthesis, plants and bacteria, glutamate => heme (module M00121, partly present):
(1) L-Glutamate => L-Glutamyl-tRNA(Glu). tRNA(Glu) + L-Glutamate + ATP <=> L-Glutamyl-tRNA(Glu) + Diphosphate + AMP (R05578, EC 6.1.1.17). Catalysed by glutamyl-tRNA synthetase: gltX (P8627_14140), gltX (P8627_16055).
(2) L-Glutamyl-tRNA(Glu) => (S)-4-Amino-5-oxopentanoate. Reaction R04109.
(3) (S)-4-Amino-5-oxopentanoate => 5-Aminolevulinate. Reaction R02272.
(4) 5-Aminolevulinate => Porphobilinogen. 2 5-Aminolevulinate <=> Porphobilinogen + 2 H2O (R00036, EC 4.2.1.24). Catalysed by porphobilinogen synthase: hemB (P8627_03555).
(5) Porphobilinogen => Hydroxymethylbilane. 4 Porphobilinogen + H2O <=> Hydroxymethylbilane + 4 Ammonia (R00084, EC 2.5.1.61). Catalysed by hydroxymethylbilane synthase: hemC (P8627_04205).
(6) Hydroxymethylbilane => Uroporphyrinogen III. Reaction R03165.
(7) Uroporphyrinogen III => Coproporphyrinogen III. Uroporphyrinogen III <=> Coproporphyrinogen III + 4 CO2 (R03197, EC 4.1.1.37). Catalysed by uroporphyrinogen decarboxylase: hemE (P8627_04210).
(8) Coproporphyrinogen III => Protoporphyrinogen IX. Coproporphyrinogen III + Oxygen <=> Protoporphyrinogen IX + 2 CO2 + 2 H2O (R03220, EC 1.3.3.3). Catalysed by coproporphyrinogen III oxidase: hemF (P8627_04225). Alternatively: Coproporphyrinogen III + 2 S-Adenosyl-L-methionine <=> Protoporphyrinogen IX + 2 CO2 + 2 L-Methionine + 2 5'-Deoxyadenosine (R06895, EC 1.3.98.3). Catalysed by oxygen-independent coproporphyrinogen III oxidase: hemN (P8627_13640).
(9) Protoporphyrinogen IX => Protoporphyrin. Reaction R03222 or R09489 or R12605.
(10) Protoporphyrin => Heme. Protoporphyrin + Fe2+ <=> Heme + 2 H+ (R00310, EC 4.98.1.1). Catalysed by protoporphyrin/coproporphyrin ferrochelatase: hemH (P8627_09085).

Pimeloyl-ACP biosynthesis, BioC-BioH pathway, malonyl-ACP => pimeloyl-ACP (module M00572, partly present):
(1) Malonyl-[acyl-carrier protein] => Malonyl-[acp] methyl ester. Reaction R09543.
(2) Malonyl-[acp] methyl ester => 3-Ketoglutaryl-[acp] methyl ester. Malonyl-[acp] methyl ester + Malonyl-[acyl-carrier protein] <=> 3-Ketoglutaryl-[acp] methyl ester + CO2 + Acyl-carrier protein (R10115, EC 2.3.1.179, 2.3.1.41). Catalysed by 3-oxoacyl-[acyl-carrier-protein] synthase I: fabB (P8627_05840); 3-oxoacyl-[acyl-carrier-protein] synthase II: fabF (P8627_15190).
(3) 3-Ketoglutaryl-[acp] methyl ester => 3-Hydroxyglutaryl-[acp] methyl ester. 3-Ketoglutaryl-[acp] methyl ester + NADPH + H+ <=> 3-Hydroxyglutaryl-[acp] methyl ester + NADP+ (R10116, EC 1.1.1.100). Catalysed by 3-oxoacyl-[acyl-carrier protein] reductase: P8627_11895.
(4) 3-Hydroxyglutaryl-[acp] methyl ester => Enoylglutaryl-[acp] methyl ester. 3-Hydroxyglutaryl-[acp] methyl ester <=> Enoylglutaryl-[acp] methyl ester + H2O (R10117, EC 4.2.1.59). Catalysed by 3-hydroxyacyl-[acyl-carrier-protein] dehydratase: fabZ (P8627_00315).
(5) Enoylglutaryl-[acp] methyl ester => Glutaryl-[acp] methyl ester. Reaction R10118.
(6) Glutaryl-[acp] methyl ester => 3-Ketopimeloyl-[acp] methyl ester. Glutaryl-[acp] methyl ester + Malonyl-[acyl-carrier protein] <=> 3-Ketopimeloyl-[acp] methyl ester + CO2 + Acyl-carrier protein (R10119, EC 2.3.1.179, 2.3.1.41). Catalysed by 3-oxoacyl-[acyl-carrier-protein] synthase I: fabB; 3-oxoacyl-[acyl-carrier-protein] synthase II: fabF.
(7) 3-Ketopimeloyl-[acp] methyl ester => 3-Hydroxypimeloyl-[acp] methyl ester. 3-Ketopimeloyl-[acp] methyl ester + NADPH + H+ <=> 3-Hydroxypimeloyl-[acp] methyl ester + NADP+ (R10120, EC 1.1.1.100). Catalysed by 3-oxoacyl-[acyl-carrier protein] reductase: P8627_11895.
(8) 3-Hydroxypimeloyl-[acp] methyl ester => Enoylpimeloyl-[acp] methyl ester. 3-Hydroxypimeloyl-[acp] methyl ester <=> Enoylpimeloyl-[acp] methyl ester + H2O (R10121, EC 4.2.1.59). Catalysed by 3-hydroxyacyl-[acyl-carrier-protein] dehydratase: fabZ.
(9) Enoylpimeloyl-[acp] methyl ester => Pimeloyl-[acyl-carrier protein] methyl ester. Reaction R10122.
(10) Pimeloyl-[acyl-carrier protein] methyl ester => Pimeloyl-[acyl-carrier protein]. Reaction R09725.

Cobalamin biosynthesis, aerobic, uroporphyrinogen III => precorrin 2 => cobyrinate a,c-diamide (module M00925, partly present):
(1) Uroporphyrinogen III => Precorrin 2. 2 S-Adenosyl-L-methionine + Uroporphyrinogen III <=> 2 S-Adenosyl-L-homocysteine + Precorrin 2 (R03194, EC 2.1.1.107). Catalysed by uroporphyrin-III C-methyltransferase / precorrin-2 dehydrogenase / sirohydrochlorin ferrochelatase: cysG (P8627_13950); uroporphyrin-III C-methyltransferase: cobA (P8627_15815).
(2) Precorrin 2 => Precorrin 3A. S-Adenosyl-L-methionine + Precorrin 2 <=> S-Adenosyl-L-homocysteine + Precorrin 3A + H+ (R03948, EC 2.1.1.130). Catalysed by precorrin-2/cobalt-factor-2 C20-methyltransferase: cobI (P8627_06135).
(3) Precorrin 3A => Precorrin 3B. Reaction R05217.
(4) Precorrin 3B => Precorrin 4. S-Adenosyl-L-methionine + Precorrin 3B <=> S-Adenosyl-L-homocysteine + Precorrin 4 (R05180, EC 2.1.1.131). Catalysed by cobalt-precorrin 5A hydrolase / cobalt-factor III methyltransferase / precorrin-3B C17-methyltransferase: cobJ (P8627_06130).
(5) Precorrin 4 => Precorrin 5. S-Adenosyl-L-methionine + Precorrin 4 <=> S-Adenosyl-L-homocysteine + Precorrin 5 (R05181, EC 2.1.1.133). Catalysed by precorrin-4/cobalt-precorrin-4 C11-methyltransferase: cobM (P8627_06120).
(6) Precorrin 5 => Precorrin 6X. Reaction R05219.
(7) Precorrin 6X => Precorrin 6Y. Reaction R05150.
(8) Precorrin 6Y => Precorrin 8X. 2 S-Adenosyl-L-methionine + Precorrin 6Y <=> 2 S-Adenosyl-L-homocysteine + Precorrin 8X + CO2 (R05149, EC 2.1.1.132). Catalysed by precorrin-6B C5,15-methyltransferase / cobalt-precorrin-6B C5,C15-methyltransferase: cbiE (P8627_06140).
(9) Precorrin 8X => Hydrogenobyrinate. Reaction R05177.
(10) Hydrogenobyrinate => Hydrogenobyrinate a,c diamide. Reaction R05224.
(11) Hydrogenobyrinate a,c diamide => Cob(II)yrinate a,c diamide. Hydrogenobyrinate a,c diamide + Cobalt ion + ATP + H2O <=> Cob(II)yrinate a,c diamide + Orthophosphate + ADP + H+ (R05227, EC 6.6.1.2). Catalysed by cobaltochelatase CobN: cobN (P8627_03935); cobaltochelatase CobS: cobS (P8627_13390); cobaltochelatase CobT: cobT (P8627_13380).

Siroheme biosynthesis, glutamyl-tRNA => siroheme (module M00846, partly present):
(1) L-Glutamyl-tRNA(Glu) => (S)-4-Amino-5-oxopentanoate. Reaction R04109.
(2) (S)-4-Amino-5-oxopentanoate => 5-Aminolevulinate. Reaction R02272.
(3) 5-Aminolevulinate => Porphobilinogen. Reaction R00036 (hemB), as in step 4 of module M00121.
(4) Porphobilinogen => Hydroxymethylbilane. Reaction R00084 (hemC), as in step 5 of module M00121.
(5) Hydroxymethylbilane => Uroporphyrinogen III. Reaction R03165.
(6) Uroporphyrinogen III => Precorrin 2. Reaction R03194 (cysG, cobA), as in step 1 of module M00925.
(7) Precorrin 2 => Sirohydrochlorin. Precorrin 2 + NAD+ <=> Sirohydrochlorin + NADH + H+ (R03947, EC 1.3.1.76). Catalysed by uroporphyrin-III C-methyltransferase / precorrin-2 dehydrogenase / sirohydrochlorin ferrochelatase: cysG.
(8) Sirohydrochlorin => Siroheme. Siroheme + 2 H+ <=> Fe2+ + Sirohydrochlorin (R02864, EC 4.99.1.4). Catalysed by uroporphyrin-III C-methyltransferase / precorrin-2 dehydrogenase / sirohydrochlorin ferrochelatase: cysG.

Pyrimidine ribonucleotide biosynthesis, UMP => UDP/UTP,CDP/CTP (module M00052, partly present):
(1) UMP <=> UDP. ATP + UMP <=> ADP + UDP (R00158, EC 2.7.4.22). Catalysed by uridylate kinase: pyrH (P8627_00360).
(2) UDP <=> UTP. ATP + UDP <=> ADP + UTP (R00156, EC 2.7.4.6). Catalysed by nucleoside-diphosphate kinase: ndk.
(3) UTP => CTP. Reaction R00571 or R00573.
(4) CTP <=> CDP. ATP + CDP <=> ADP + CTP (R00570, EC 2.7.4.6). Catalysed by nucleoside-diphosphate kinase: ndk.

Further reactions:
* Cobalt-sirohydrochlorin => Cobalt-factor III. Cobalt-sirohydrochlorin + S-Adenosyl-L-methionine <=> Cobalt-factor III + S-Adenosyl-L-homocysteine (R05808, EC 2.1.1.151). Catalysed by precorrin-2/cobalt-factor-2 C20-methyltransferase: cobI.
* Cobalt-factor III => Cobalt-precorrin 4. S-Adenosyl-L-methionine + Cobalt-factor III + Reduced acceptor <=> S-Adenosyl-L-homocysteine + Cobalt-precorrin 4 + Acceptor (R11580, EC 2.1.1.272). Catalysed by cobalt-precorrin 5A hydrolase / cobalt-factor III methyltransferase / precorrin-3B C17-methyltransferase: cobJ.
* Cobalt-precorrin 4 => Cobalt-precorrin 5A. Cobalt-precorrin 4 + S-Adenosyl-L-methionine <=> Cobalt-precorrin 5A + S-Adenosyl-L-homocysteine (R05810, EC 2.1.1.271). Catalysed by precorrin-4/cobalt-precorrin-4 C11-methyltransferase: cobM.
* Cobalt-precorrin 5A => Cobalt-precorrin 5B. Cobalt-precorrin 5A + H2O <=> Cobalt-precorrin 5B + Acetaldehyde (R07772, EC 3.7.1.12). Catalysed by cobalt-precorrin 5A hydrolase / cobalt-factor III methyltransferase / precorrin-3B C17-methyltransferase: cobJ.
* Cobalt-dihydro-precorrin 6 => Cobalt-precorrin 7. Cobalt-dihydro-precorrin 6 + S-Adenosyl-L-methionine <=> Cobalt-precorrin 7 + S-Adenosyl-L-homocysteine + CO2 (R07774, EC 2.1.1.196). Catalysed by precorrin-6B C5,15-methyltransferase / cobalt-precorrin-6B C5,C15-methyltransferase: cbiE.
* Cobalt-precorrin 7 => Cobalt-precorrin 8. Cobalt-precorrin 7 + S-Adenosyl-L-methionine <=> Cobalt-precorrin 8 + S-Adenosyl-L-homocysteine (R07775, EC 2.1.1.289). Catalysed by precorrin-6B C5,15-methyltransferase / cobalt-precorrin-6B C5,C15-methyltransferase: cbiE.
* GTP => 2,5-Diamino-6-(5-phospho-D-ribosylamino)pyrimidin-4(3H)-one. GTP + 4 H2O <=> Formate + 2,5-Diamino-6-(5-phospho-D-ribosylamino)pyrimidin-4(3H)-one + 2 Orthophosphate (R00425, EC 3.5.4.25). Catalysed by GTP cyclohydrolase II: ribA (P8627_09870); 3,4-dihydroxy 2-butanone 4-phosphate synthase / GTP cyclohydrolase II: ribB (P8627_04500).
* 2,5-Diamino-6-(5-phospho-D-ribosylamino)pyrimidin-4(3H)-one => 5-Amino-6-(5'-phosphoribosylamino)uracil. 2,5-Diamino-6-(5-phospho-D-ribosylamino)pyrimidin-4(3H)-one + H2O <=> 5-Amino-6-(5'-phosphoribosylamino)uracil + Ammonia (R03459, EC 3.5.4.26). Catalysed by diaminohydroxyphosphoribosylaminopyrimidine deaminase / 5-amino-6-(5-phosphoribosylamino)uracil reductase: ribD (P8627_03285).
* 5-Amino-6-(5'-phosphoribosylamino)uracil => 5-Amino-6-(5'-phospho-D-ribitylamino)uracil. 5-Amino-6-(5'-phospho-D-ribitylamino)uracil + NADP+ <=> 5-Amino-6-(5'-phosphoribosylamino)uracil + NADPH + H+ (R03458, EC 1.1.1.193). Catalysed by diaminohydroxyphosphoribosylaminopyrimidine deaminase / 5-amino-6-(5-phosphoribosylamino)uracil reductase: ribD.
* D-Ribulose 5-phosphate => L-3,4-Dihydroxybutan-2-one 4-phosphate. D-Ribulose 5-phosphate <=> L-3,4-Dihydroxybutan-2-one 4-phosphate + Formate (R07281, EC 4.1.99.12). Catalysed by 3,4-dihydroxy 2-butanone 4-phosphate synthase / GTP cyclohydrolase II: ribB.
* Demethylmenaquinol => Menaquinol. Demethylmenaquinol + S-Adenosyl-L-methionine <=> Menaquinol + S-Adenosyl-L-homocysteine (R09736, EC 2.1.1.163). Catalysed by demethylmenaquinone methyltransferase / 2-methoxy-6-polyprenyl-1,4-benzoquinol methylase: ubiE (P8627_10650).
* 4-Hydroxybenzoate + all-trans-Polyprenyl diphosphate => 4-Hydroxy-3-polyprenylbenzoate. all-trans-Polyprenyl diphosphate + 4-Hydroxybenzoate <=> 4-Hydroxy-3-polyprenylbenzoate + Diphosphate (R05000, EC 2.5.1.39). Catalysed by 4-hydroxybenzoate polyprenyltransferase: ubiA (P8627_04385).
* 2-Polyprenyl-6-hydroxyphenol => 2-Polyprenyl-6-methoxyphenol. 2-Polyprenyl-6-hydroxyphenol + S-Adenosyl-L-methionine <=> 2-Polyprenyl-6-methoxyphenol + S-Adenosyl-L-homocysteine (R08769, EC 2.1.1.222). Catalysed by 2-polyprenyl-6-hydroxyphenyl methylase / 3-demethylubiquinone-9 3-methyltransferase: ubiG (P8627_05115), ubiG (P8627_09370).
* 2-Methoxy-6-all-trans-polyprenyl-1,4-benzoquinol => 5-Methoxy-2-methyl-3-(all-trans-polyprenyl)benzene-1,4-diol. S-Adenosyl-L-methionine + 2-Methoxy-6-all-trans-polyprenyl-1,4-benzoquinol <=> S-Adenosyl-L-homocysteine + 5-Methoxy-2-methyl-3-(all-trans-polyprenyl)benzene-1,4-diol (R09737, EC 2.1.1.201). Catalysed by demethylmenaquinone methyltransferase / 2-methoxy-6-polyprenyl-1,4-benzoquinol methylase: ubiE.
* 3-Demethylubiquinol => Ubiquinol. S-Adenosyl-L-methionine + 3-Demethylubiquinol <=> S-Adenosyl-L-homocysteine + Ubiquinol (R12657, EC 2.1.1.64). Catalysed by 2-polyprenyl-6-hydroxyphenyl methylase / 3-demethylubiquinone-9 3-methyltransferase: ubiG.
* Coproporphyrin III => Fe-coproporphyrin III. Fe-coproporphyrin III + 2 H+ <=> Coproporphyrin III + Fe2+ (R11329, EC 4.99.1.9). Catalysed by protoporphyrin/coproporphyrin ferrochelatase: hemH.
* 3-Hydroxy-L-kynurenine => 3-Hydroxyanthranilate. 3-Hydroxy-L-kynurenine + H2O <=> 3-Hydroxyanthranilate + L-Alanine (R02668, EC 3.7.1.3). Catalysed by kynureninase: kynU (P8627_03150).
* Glycine => 5-Aminolevulinate. Succinyl-CoA + Glycine <=> 5-Aminolevulinate + CoA + CO2 (R00830, EC 2.3.1.37). Catalysed by 5-aminolevulinate synthase: hemA (P8627_05000), hemA (P8627_08275), hemA (P8627_15075).
* 6-(Hydroxymethyl)-7,8-dihydropterin => Dihydropteroate. 6-(Hydroxymethyl)-7,8-dihydropterin + 4-Aminobenzoate <=> Dihydropteroate + H2O (R03066, EC 2.5.1.15). Catalysed by dihydropteroate synthase: folP (P8627_02150).
* 6-Hydroxymethyl-7,8-dihydropterin diphosphate => Dihydropteroate. 6-Hydroxymethyl-7,8-dihydropterin diphosphate + 4-Aminobenzoate <=> Diphosphate + Dihydropteroate (R03067, EC 2.5.1.15). Catalysed by dihydropteroate synthase: folP.
* O-Phospho-4-hydroxy-L-threonine => 2-Amino-3-oxo-4-phosphonooxybutyrate. O-Phospho-4-hydroxy-L-threonine + NAD+ <=> 2-Amino-3-oxo-4-phosphonooxybutyrate + NADH + H+ (R05681, EC 1.1.1.262). Catalysed by 4-hydroxythreonine-4-phosphate dehydrogenase: pdxA (P8627_01745).
* 2-Amino-3-oxo-4-phosphonooxybutyrate => 3-Amino-2-oxopropyl phosphate. 2-Amino-3-oxo-4-phosphonooxybutyrate <=> 3-Amino-2-oxopropyl phosphate + CO2 (R07406, EC 1.1.1.262). Catalysed by 4-hydroxythreonine-4-phosphate dehydrogenase: pdxA.
* Pantetheine 4'-phosphate => Dephospho-CoA. ATP + Pantetheine 4'-phosphate <=> Diphosphate + Dephospho-CoA (R03035, EC 2.7.7.3). Catalysed by pantetheine-phosphate adenylyltransferase: coaD (P8627_14700).
* L-Glutamine => Carbamoyl phosphate. 2 ATP + L-Glutamine + HCO3- + H2O <=> 2 ADP + Orthophosphate + L-Glutamate + Carbamoyl phosphate (R00575, EC 6.3.5.5). Catalysed by carbamoyl-phosphate synthase small subunit: carA (P8627_02035).
* N-Carbamoyl-L-aspartate => (S)-Dihydroorotate. (S)-Dihydroorotate + H2O <=> N-Carbamoyl-L-aspartate (R01993, EC 3.5.2.3). Catalysed by dihydroorotase: pyrC (P8627_04430), pyrC (P8627_15420).
* Orotidine 5'-phosphate => UMP. Orotidine 5'-phosphate <=> UMP + CO2 (R00965, EC 4.1.1.23). Catalysed by orotidine-5'-phosphate decarboxylase: pyrF (P8627_11640).
* Dephospho-CoA => CoA. ATP + Dephospho-CoA <=> ADP + CoA (R00130, EC 2.7.1.24). Catalysed by dephospho-CoA kinase: coaE (P8627_08500).
* GTP => (8S)-3',8-Cyclo-7,8-dihydroguanosine 5'-triphosphate. GTP + S-Adenosyl-L-methionine + Reduced acceptor <=> (8S)-3',8-Cyclo-7,8-dihydroguanosine 5'-triphosphate + 5'-Deoxyadenosine + L-Methionine + Acceptor (R09394, EC 4.1.99.22). Catalysed by GTP 3',8-cyclase: moaA (P8627_13990).
* (8S)-3',8-Cyclo-7,8-dihydroguanosine 5'-triphosphate => Precursor Z. (8S)-3',8-Cyclo-7,8-dihydroguanosine 5'-triphosphate + H2O <=> Precursor Z + Diphosphate (R11372, EC 4.6.1.17). Catalysed by cyclic pyranopterin monophosphate synthase: moaC (P8627_16075).
* Molybdopterin => Adenylated molybdopterin. ATP + Molybdopterin <=> Diphosphate + Adenylated molybdopterin (R09726, EC 2.7.7.75). Catalysed by molybdopterin adenylyltransferase: moaB (P8627_04465).
* 3-Aminopropanal => beta-Alanine. 3-Aminopropanal + NAD+ + H2O <=> beta-Alanine + NADH + H+ (R00904, EC 1.2.1.3). Catalysed by aldehyde dehydrogenase (NAD+): P8627_04640.
* 5,10-Methylenetetrahydrofolate <=> 5,10-Methenyltetrahydrofolate. 5,10-Methylenetetrahydrofolate + NADP+ <=> 5,10-Methenyltetrahydrofolate + NADPH (R01220, EC 1.5.1.5). Catalysed by methylenetetrahydrofolate dehydrogenase (NADP+) / methenyltetrahydrofolate cyclohydrolase: folD (P8627_03695).
* 5,10-Methenyltetrahydrofolate <=> 10-Formyltetrahydrofolate. 5,10-Methenyltetrahydrofolate + H2O <=> 10-Formyltetrahydrofolate + H+ (R01655, EC 3.5.4.9). Catalysed by methylenetetrahydrofolate dehydrogenase (NADP+) / methenyltetrahydrofolate cyclohydrolase: folD.
* gamma-L-Glutamyl-L-cysteine => Glutathione. ATP + gamma-L-Glutamyl-L-cysteine + Glycine <=> ADP + Orthophosphate + Glutathione (R00497, EC 6.3.2.3). Catalysed by glutathione synthase: gshB (P8627_07130).
* Heme => Heme O. Heme + H2O + trans,trans-Farnesyl diphosphate <=> Heme O + Diphosphate (R07411, EC 2.5.1.141). Catalysed by heme o synthase: cyoE (P8627_06455).
* GTP => 7,8-Dihydroneopterin 3'-triphosphate. GTP + H2O <=> 7,8-Dihydroneopterin 3'-triphosphate + Formate (R00424, EC 3.5.4.16). Catalysed by GTP cyclohydrolase IB: folE2 (P8627_02165).
* Enzyme N6-(dihydrolipoyl)lysine <=> Enzyme N6-(lipoyl)lysine. Enzyme N6-(dihydrolipoyl)lysine + NAD+ <=> Enzyme N6-(lipoyl)lysine + NADH + H+ (R07618, EC 1.8.1.4). Catalysed by dihydrolipoyl dehydrogenase: lpdA (P8627_07485), lpdA (P8627_14470).
* L-Methionine => S-Adenosyl-L-methionine. Orthophosphate + Diphosphate + S-Adenosyl-L-methionine <=> ATP + L-Methionine + H2O (R00177, EC 2.5.1.6). Catalysed by S-adenosylmethionine synthetase: metK (P8627_03290).
* Nicotinamide => Nicotinate. Nicotinamide + H2O <=> Nicotinate + Ammonia (R01268, EC 3.5.1.19). Catalysed by nicotinamidase/pyrazinamidase: pncA (P8627_04095).
* Nicotinate => Nicotinate D-ribonucleotide. Nicotinate D-ribonucleotide + Diphosphate + ADP + Orthophosphate <=> Nicotinate + 5-Phospho-alpha-D-ribose 1-diphosphate + ATP + H2O + H+ (R01724, EC 6.3.4.21). Catalysed by nicotinate phosphoribosyltransferase: pncB (P8627_04085).
* Cob(I)alamin => Cobamide coenzyme. ATP + Cob(I)alamin <=> Triphosphate + Cobamide coenzyme (R01492, EC 2.5.1.17). Catalysed by cob(I)alamin adenosyltransferase: cobO.

Other genes on the map:
* folK (P8627_02850): 2-amino-4-hydroxy-6-hydroxymethyldihydropteridine diphosphokinase [K00950; EC 2.7.6.3]

Modules complete in this genome:
* Adenine ribonucleotide biosynthesis, IMP => ADP,ATP (M00049)
* Coenzyme A biosynthesis, pantothenate => CoA (M00120)
* Lipoic acid biosynthesis, plants and bacteria, octanoyl-ACP => dihydrolipoyl-E2/H (M00881)
